Path2Models BMID000000142318: Carotenoid biosynthesis
Organism: Staphylococcus lugdunensis (strain N920143)
7 reactions and 4 genes.
The model assigns no subsystems; reactions are grouped by the KEGG pathway of their KEGG reaction, so a group may be only a fragment of its pathway. Arrows are two-way because the pipeline did not curate directions.

1. 4,4'-diaponeurosporene,AH2:oxygen 4-oxidoreductase, EC 1.14.99.44
   4 H2O + 4,4'-diaponeurosporenoate + 3 an oxidized electron acceptor <-> all-trans-4,4'-diaponeurosporene + 3 AH2 + 3 dioxygen  (intracellular)
   Genes: SLUG_01830

2. 4,4'-diapophytoene:FAD oxidoreductase, EC 1.3.8.2
   15-cis-4,4'-diapophytoene + 3 FAD <-> all-trans-4,4'-diaponeurosporene + 3 FADH2  (intracellular)
   Genes: SLUG_01860

3. 4,4'-diapophytoene:FAD oxidoreductase, EC 1.3.8.-, 1.3.8.2
   H(+) + all-trans-4,4'-diapolycopene + FADH2 <-> H(+) + all-trans-4,4'-diaponeurosporene + FAD  (intracellular)
   Genes: SLUG_01860

4. 4,4'-diapolycopene,AH2:oxygen oxidoreductase (4,4'-hydroxylating), EC 1.14.99.44
   6 H2O + 4,4'-diapolycopenedial + 4 an oxidized electron acceptor <-> all-trans-4,4'-diapolycopene + 4 AH2 + 4 dioxygen  (intracellular)
   Genes: SLUG_01830

5. 4,4'-diaponeurosporenoate glucosyltransferase, EC 2.4.1.-
   4,4'-diaponeurosporenoate <-> glucosyl-4,4'-diaponeurosporenoate  (intracellular)
   Genes: SLUG_01840

6. farnesyl-diphosphate:farnesyl-diphosphate farnesyltransferase, EC 2.5.1.-, 2.5.1.103, 2.5.1.21, 2.5.1.96
   2 Farnesyl diphosphate <-> diphosphate(3-) + presqualene diphosphate  (intracellular)
   Genes: SLUG_01850

7. presqualene-diphosphate diphosphate-lyase (15-cis-4,4'-diapophytoene-forming), EC 2.5.1.96
   diphosphate(3-) + 15-cis-4,4'-diapophytoene <-> presqualene diphosphate  (intracellular)
   Genes: SLUG_01850